One subsystem of AGORA2 Staphylococcus epidermidis VCU109, a genome-scale metabolic model of Staphylococcus epidermidis VCU109, version 2.01: 31 reactions and 55 genes.

1. alcohol dehydrogenase (ethanol), EC 1.1.1.1, 1.1.1.71
   Ethanol + NAD+ <-> Acetaldehyde + H+ + NADH  (cytosol)
   Genes: (WP_002470719.1 or SEVCU107_RS10615 or EQW00_RS02195 or WP_001829310.1 or SEVCU107_RS03210 or SEVCU107_RS08690) or (SEVCU107_RS08690 or WP_001829310.1 or SEVCU107_RS03210 or EQW00_RS02195 or SEVCU107_RS10615 or WP_002470719.1)
   Rhea 25293; KEGG R00754; MetaNetX MNXR95725

2. Aldehyde Dehydrogenase (Acetaldehyde, NAD), EC 1.2.1.3, 1.2.1.5
   Acetaldehyde + H2O + NAD+ -> Acetate + 2 H+ + NADH  (cytosol)
   Genes: EQW00_RS02325 or EQW00_RS04705 or aldA or SEVCU107_RS04715 or EQW00_RS04095 or SEVCU107_RS09770
   Rhea 25297; KEGG R00710; MetaNetX MNXR95749

3. Acetyl Coenzyme A Synthetase, EC 6.2.1.1
   Acetate + ATP + CoA -> Acetyl-CoA + AMP + Diphosphate  (cytosol)
   Rhea 23179; KEGG R00235; MetaNetX MNXR95413

4. pyruvate dehydrogenase (dihydrolipoamide) reversible, EC 2.3.1.12
   S-Acetyldihydrolipoamide + CoA <-> Acetyl-CoA + dihydrolipoamide  (cytosol)
   Genes: SEVCU107_RS04375 or SEVCU107_RS03835
   MetaNetX MNXR55828

5. pyruvate dehydrogenase (dihydrolipoamide dehydrogenase), EC 1.8.1.4
   dihydrolipoamide + NAD+ -> H+ + lipoamide + NADH  (cytosol)
   Genes: SEVCU107_RS05495 or WP_002456011.1 or SEVCU107_RS04380 or SEVCU107_RS03820 or SEVCU107_RS08760
   MetaNetX MNXR55548

6. Thiamin diphosphate carboxylase
   Acetaldehyde + Thiamine diphosphate <-> Hydroxy ethyl Thiamin diphosphate  (cytosol)
   Genes: (WP_002437948.1 or SEVCU107_RS10865) or (SEVCU107_RS10865 or WP_002437948.1)
   MetaNetX MNXR73687

7. aldehyde dehydrogenase D glyceraldehyde NAD
   D-Glyceraldehyde + H2O + NAD+ -> D-glycerate + 2 H+ + NADH  (cytosol)
   Genes: EQW00_RS04705 or EQW00_RS02325 or aldA or SEVCU107_RS04715 or SEVCU107_RS09770 or EQW00_RS04095

8. Enolase, EC 4.2.1.11
   D-Glycerate 2-phosphate <-> H2O + Phosphoenolpyruvate  (cytosol)
   Genes: 904330.3.1535_3.peg
   Rhea 10167; KEGG R00658; MetaNetX MNXR97932

9. Pyruvate Kinase, EC 2.7.1.40
   ADP + H+ + Phosphoenolpyruvate -> ATP + Pyruvate  (cytosol)
   Genes: 904330.3.1641_36.peg
   Rhea 18160; KEGG R00200; MetaNetX MNXR103371

10. L-Lactate Dehydrogenase, EC 1.1.1.27
   L-lactate + NAD+ <-> H+ + NADH + Pyruvate  (cytosol)
   Genes: (EQW00_RS01975 or SEVCU107_RS01190) or (SEVCU107_RS01190 or EQW00_RS01975)
   Rhea 23447; KEGG R00703; MetaNetX MNXR101040

11. Pyruvate,phosphate dikinase., EC 2.7.9.1
   ATP + phosphate + Pyruvate -> AMP + H+ + Phosphoenolpyruvate + Diphosphate  (cytosol)
   Genes: WP_002438032.1 or SEVCU107_RS01135
   MetaNetX MNXR4389

12. fructose-1-phosphate kinase, EC 2.7.1.56
   ATP + D-Fructose 1-phosphate -> ADP + D-Fructose 1,6-bisphosphate + H+  (cytosol)
   Genes: (SEVCU107_RS03080 or pfkB) and (SEVCU107_RS07975 or WP_001829786.1)
   MetaNetX MNXR2301

13. Fructose-Bisphosphate Aldolase, EC 4.1.2.13
   D-Fructose 1,6-bisphosphate <-> Dihydroxyacetone phosphate + Glyceraldehyde 3-phosphate  (cytosol)
   Genes: 904330.3.1291_5.peg or 904330.3.2023_4.peg
   Rhea 14732; KEGG R01068; MetaNetX MNXR99459

14. Triose-Phosphate Isomerase, EC 5.3.1.1
   Dihydroxyacetone phosphate <-> Glyceraldehyde 3-phosphate  (cytosol)
   Genes: 904330.3.1537_45.peg
   KEGG R01015; MetaNetX MNXR104918

15. Glyceraldehyde-3-Phosphate Dehydrogenase, EC 1.2.1.12, 1.2.1.59
   Glyceraldehyde 3-phosphate + NAD+ + phosphate <-> 3-Phospho-D-glyceroyl phosphate + H+ + NADH  (cytosol)
   Rhea 10303; KEGG R01061; MetaNetX MNXR100040

16. Acylphosphatase, EC 3.6.1.7
   3-Phospho-D-glyceroyl phosphate + H2O -> 3-Phospho-D-glycerate + H+ + phosphate  (cytosol)
   Genes: SEVCU107_RS02595
   KEGG R01515; MetaNetX MNXR95410

17. Phosphoglycerate Kinase, EC 2.7.2.3
   3-Phospho-D-glycerate + ATP <-> 3-Phospho-D-glyceroyl phosphate + ADP  (cytosol)
   Genes: 904330.3.1538_30.peg
   Rhea 14804; KEGG R01512; MetaNetX MNXR102538

18. Diphosphoglyceromutase, EC 5.4.2.4
   3-Phospho-D-glyceroyl phosphate <-> 2,3-bisphosphonato-D-glycerate(5-) + H+  (cytosol)
   Genes: SEVCU107_RS01745
   MetaNetX MNXR97765

19. D-Glyceraldehyde-3-phosphate:NADP+ oxidoreductase(phosphorylating), EC 1.2.1.13, 1.2.1.59
   Glyceraldehyde 3-phosphate + NADP+ + phosphate <-> 3-Phospho-D-glyceroyl phosphate + H+ + NADPH  (cytosol)
   Genes: 904330.3.268_12.peg
   MetaNetX MNXR50925

20. Phosphoglycerate Mutase, EC 5.4.2.1, 5.4.2.11, 5.4.2.12
   D-Glycerate 2-phosphate <-> 3-Phospho-D-glycerate  (cytosol)
   Genes: 904330.3.1536_34.peg or 904330.3.1849_33.peg
   Rhea 15904; KEGG R01518; MetaNetX MNXR102547

21. Fructose-Bisphosphatase, EC 3.1.3.11
   D-Fructose 1,6-bisphosphate + H2O -> D-Fructose 6-phosphate + phosphate  (cytosol)
   Genes: 904330.3.1917_9.peg
   MetaNetX MNXR99465

22. beta-D-Glucose 6-phosphate ketol-isomerase, EC 5.3.1.9
   beta-D-glucose 6-phosphate <-> D-Fructose 6-phosphate  (cytosol)
   Genes: SEVCU107_RS08845 or WP_002439071.1
   MetaNetX MNXR82946

23. Phosphofructokinase, EC 2.7.1.11
   ATP + D-Fructose 6-phosphate -> ADP + D-Fructose 1,6-bisphosphate + H+  (cytosol)
   Genes: 904330.3.1642_22.peg
   MetaNetX MNXR102507

24. Glucose-6-Phosphate Isomerase, EC 5.3.1.9
   D-Glucose 6-phosphate <-> D-Fructose 6-phosphate  (cytosol)
   Genes: 904330.3.467_27.peg
   MetaNetX MNXR102535

25. aldose 1-epimerase (glucose), reversible, EC 5.1.3.3
   beta D-glucose <-> D-glucose  (cytosol)
   Genes: SEVCU107_RS02325
   MetaNetX MNXR93728

26. Hexokinase (D-Glucose:ATP), EC 2.7.1.1, 2.7.1.2
   ATP + D-glucose -> ADP + D-Glucose 6-phosphate + H+  (cytosol)
   Genes: SEVCU107_RS05350 or EQW00_RS06515
   Rhea 17828; KEGG R00299; MetaNetX MNXR100612

27. alpha-D-Glucose 6-phosphate ketol-isomerase, EC 5.3.1.9
   D-Glucose 6-phosphate <-> beta-D-glucose 6-phosphate  (cytosol)
   Genes: SEVCU107_RS08845 or WP_002439071.1
   MetaNetX MNXR69084

28. Phosphoglucomutase, EC 5.4.2.2, 5.4.2.5, 5.4.2.8
   D-Glucose 1-phosphate <-> D-Glucose 6-phosphate  (cytosol)
   Genes: WP_002438201.1
   KEGG R08639; MetaNetX MNXR102548

29. ATPD-glucose 6-phosphotransferase, EC 2.7.1.1
   ATP + beta D-glucose -> ADP + beta-D-glucose 6-phosphate + H+  (cytosol)
   Genes: EQW00_RS06515 or SEVCU107_RS05350
   MetaNetX MNXR5673

30. 3-Phospho-D-erythronate hydro-lyase
   3-Phospho-D-erythronate <-> H2O + Phosphoenol-4-deoxy-3-tetrulosonate  (cytosol)
   Genes: menC or SEVCU107_RS06245

31. Phosphofructokinase, EC 2.7.1.11
   ATP + D-Tagatose 6-phosphate -> ADP + H+ + D-Tagatose 1,6-biphosphate  (cytosol)
   Genes: ((WP_001829786.1 or SEVCU107_RS07975) and (pfkB or SEVCU107_RS03080)) or SEVCU107_RS02975 or (SEVCU107_RS04045 or WP_002456016.1 or SEVCU107_RS04050)
   MetaNetX MNXR4173

Genes: SEVCU107_RS02595, WP_002470719.1, SEVCU107_RS10615, EQW00_RS02195, WP_001829310.1, SEVCU107_RS03210, SEVCU107_RS08690, EQW00_RS02325, EQW00_RS04705, aldA, SEVCU107_RS04715, EQW00_RS04095, SEVCU107_RS09770, SEVCU107_RS01745, 904330.3.1535_3.peg, 904330.3.1291_5.peg, 904330.3.2023_4.peg, 904330.3.1917_9.peg, SEVCU107_RS03080, pfkB, SEVCU107_RS07975, WP_001829786.1, SEVCU107_RS08845, WP_002439071.1, SEVCU107_RS02325, 904330.3.268_12.peg, SEVCU107_RS05350, EQW00_RS06515, EQW00_RS01975, SEVCU107_RS01190, SEVCU107_RS04375, SEVCU107_RS03835, SEVCU107_RS05495, WP_002456011.1, SEVCU107_RS04380, SEVCU107_RS03820, SEVCU107_RS08760, menC, SEVCU107_RS06245, 904330.3.1642_22.peg, SEVCU107_RS02975, SEVCU107_RS04045, WP_002456016.1, SEVCU107_RS04050, 904330.3.467_27.peg, 904330.3.1538_30.peg, 904330.3.1536_34.peg, 904330.3.1849_33.peg, WP_002438201.1, WP_002438032.1, SEVCU107_RS01135, 904330.3.1641_36.peg, WP_002437948.1, SEVCU107_RS10865, 904330.3.1537_45.peg

Subsystem: Glycolysis/gluconeogenesis